Model Exported from COBRA Toolbox (emilpaulitz/PCM): Fructose and mannose metabolism
Organism: Arabidopsis thaliana
9 reactions and 28 genes.

1. D-glyceraldehyde-3-phosphate aldose-ketose-isomerase, EC 5.3.1.1
   Glyceraldehyde 3-phosphate <-> Dihydroxyacetone phosphate  (chloroplast)
   Genes: TIM or lcl_NC_003071.7_prot_NP_001077931.1_2369 or lcl_NC_003071.7_prot_NP_001323967.1_2370 or lcl_NC_003071.7_prot_NP_179713.1_2371

2. ATP:D-fructose 6-phosphotransferase, EC 2.7.1.1, 2.7.1.4
   Adenosine 5-triphosphate + H+, proton + D-Fructose -> Adenosine 5-diphosphate + D-Fructose 6-phosphate  (chloroplast)
   Genes: AT1G66430

3. ATP:D-fructose-6-phosphate 1-phosphotransferase, EC 2.7.1.11
   Adenosine 5-triphosphate + H+, proton + D-Fructose 6-phosphate -> Adenosine 5-diphosphate + Fructose 1,6-bisphosphate  (chloroplast)
   Genes: PFK5 or PFK4 or lcl_NC_003071.7_prot_NP_850025.1_2612 or lcl_NC_003076.8_prot_NP_001032120.1_9798 or lcl_NC_003076.8_prot_NP_200966.2_9797

4. D-mannose-6-phosphate aldose-ketose-isomerase, EC 5.3.1.8
   2 H+, proton + D-Mannose 6-phosphate <-> D-Fructose 6-phosphate  (chloroplast)
   Genes: Potri.004G099100 or Potri.017G115500
   Note: Evidence and GPR from Uniprot or BRENDA

5. D-mannose 6-phosphate 1,6-phosphomutase, EC 5.4.2.8
   2 H+, proton + D-Mannose 6-phosphate <-> D-Mannose 1-phosphate  (chloroplast)
   Genes: GRMZM2G067908_T02.CDS or GRMZM2G069676_T02.CDS or GRMZM2G067908_T01.CDS or GRMZM2G069676_T03.CDS or GRMZM2G069676_T01.CDS
   Note: Evidence and GPR from Uniprot or BRENDA

6. GTP:alpha-D-mannose-1-phosphate guanylyltransferase, EC 2.7.7.13
   Guanosine triphosphate + H+, proton + D-Mannose 1-phosphate -> Diphosphate, Pyrophosphate + GDP-mannose  (chloroplast)
   Note: Imported from aragem model, gpr from Uniprot

7. GDP-alpha-D-mannose 4,6-hydro-lyase (GDP-4-dehydro-alpha-D-rhamnose-forming);, EC 4.2.1.47
   GDP-mannose -> H2O, water + GDP-4-dehydro-6-deoxy-D-mannose  (chloroplast)
   Genes: Potri.005G116200 or Potri.007G013900 or GMD1
   Note: Evidence and GPR from Uniprot or BRENDA

8. GDP-L-fucose:NADP+ 4-oxidoreductase (3,5-epimerizing), EC 1.1.1.271
   NADPH + H+, proton + GDP-4-dehydro-6-deoxy-D-mannose -> NADP+ + GDP-L-fucose  (chloroplast)
   Genes: A0A7G2DUG9
   Note: Imported from aragem model, gpr from Uniprot

9. GDP:D-mannose-1-phosphate guanylyltransferase, EC 2.7.7.22
   Guanosine diphosphate + H+, proton + D-Mannose 1-phosphate -> Orthophosphate + GDP-mannose  (chloroplast)
   Genes: Potri.008G060100 or Potri.010G198800 or Potri.008G006700 or Potri.006G090300 or Potri.001G355600 or Potri.011G087200 or Potri.017G126100
   Note: Evidence and GPR from Uniprot or BRENDA

Genes: PFK5, PFK4, lcl_NC_003071.7_prot_NP_850025.1_2612, lcl_NC_003076.8_prot_NP_001032120.1_9798, lcl_NC_003076.8_prot_NP_200966.2_9797, TIM, lcl_NC_003071.7_prot_NP_001077931.1_2369, lcl_NC_003071.7_prot_NP_001323967.1_2370, lcl_NC_003071.7_prot_NP_179713.1_2371, AT1G66430, A0A7G2DUG9, GRMZM2G067908_T02.CDS, GRMZM2G069676_T02.CDS, GRMZM2G067908_T01.CDS, GRMZM2G069676_T03.CDS, GRMZM2G069676_T01.CDS, Potri.005G116200, Potri.007G013900, GMD1, Potri.008G060100, Potri.010G198800, Potri.008G006700, Potri.006G090300, Potri.001G355600, Potri.011G087200, Potri.017G126100, Potri.004G099100, Potri.017G115500